AGORA2 Staphylococcus pasteuri SP1: Vitamin B6 metabolism
Organism: Staphylococcus pasteuri SP1
6 reactions and 5 genes.

- Water + O-Phospho-4-hydroxy-L-threonine -> 4-Hydroxy-L-threonine + hydrogenphosphate in the cytosol. 4-Hydroxy-L-threonine synthase (EC 4.2.3.1), encoded by g.208650.CDS.2237.
- D-Erythrose 4-phosphate + Water + Nicotinamide adenine dinucleotide <-> 4-Phospho-D-erythronate + 2 proton + Nicotinamide adenine dinucleotide - reduced in the cytosol. Erythrose 4-phosphate dehydrogenase (EC 1.2.1.72), encoded by g.208650.CDS.1814.
- Glyceraldehyde 3-phosphate + L-glutamine + D-ribulose 5-phosphate(2-) -> L-glutamate + 3 Water + proton + hydrogenphosphate + Pyridoxal 5-phosphate in the cytosol. Pyridoxine biosynthesis glutamine amidotransferase (EC 2.4.2.-), encoded by g.208650.CDS.1520 or g.208650.CDS.1432.
- ATP + Pyridoxamine -> ADP + proton + Pyridoxamine 5-phosphate in the cytosol. Pyridoxamine Kinase (EC 2.7.1.35), encoded by g.208650.CDS.1981.
- ATP + Pyridoxal -> ADP + proton + Pyridoxal 5-phosphate in the cytosol. Pyridoxal Kinase (EC 2.7.1.35), encoded by g.208650.CDS.1981.
- ATP + Pyridoxine -> ADP + proton + Pyridoxine 5-phosphate in the cytosol. Pyridoxine Kinase (EC 2.7.1.35), encoded by g.208650.CDS.1981.

Genes: g.208650.CDS.2237, g.208650.CDS.1814, g.208650.CDS.1520, g.208650.CDS.1432, g.208650.CDS.1981